A KEGG organism pathway
Organism: Pantoea ananatis LMG 20103 (Prokaryotes > Bacteria > Enterobacteria > Pantoea)
The steps and any description are KEGG's general ones. This genome's genes are matched to them by orthology.

Reaction sequence 1 (genes listed for only part of it)
(1) Pyruvate => (R)-2-Methylmalate. Reaction R07399. No gene is listed for this step.
(2) (R)-2-Methylmalate <=> 2-Methylmaleate. (R)-2-Methylmalate <=> 2-Methylmaleate + H2O (R03896, EC 4.2.1.35). Catalysed by 3-isopropylmalate/(R)-2-methylmalate dehydratase large subunit: leuC (PANA_0704), leuC (PANA_3288); 3-isopropylmalate/(R)-2-methylmalate dehydratase small subunit: leuD (PANA_0703), leuD (PANA_3287).
(3) 2-Methylmaleate <=> D-erythro-3-Methylmalate. 2-Methylmaleate + H2O <=> D-erythro-3-Methylmalate (R03898, EC 4.2.1.35). Catalysed by 3-isopropylmalate/(R)-2-methylmalate dehydratase large subunit: leuC; 3-isopropylmalate/(R)-2-methylmalate dehydratase small subunit: leuD.
(4) D-erythro-3-Methylmalate <=> 2-Oxobutanoate. 2-Oxobutanoate + CO2 + NADH + H+ <=> D-erythro-3-Methylmalate + NAD+ (R00994, EC 1.1.1.85). Catalysed by 3-isopropylmalate dehydrogenase: leuB (PANA_0705).

Further reactions
Pyruvate => (S)-2-Acetolactate. (S)-2-Acetolactate + CO2 <=> 2 Pyruvate (R00226, EC 2.2.1.6). Catalysed by acetolactate synthase I/II/III large subunit: budB (PANA_3969), ilvI (PANA_0707), ilvG (PANA_3829); acetolactate synthase I/III small subunit: ilvH (PANA_0708); acetolactate synthase II small subunit: ilvM (PANA_3828).
(S)-2-Acetolactate => (R)-Acetoin. (S)-2-Acetolactate <=> (R)-Acetoin + CO2 (R02948, EC 4.1.1.5). Catalysed by acetolactate decarboxylase: budA (PANA_3968).
Itaconate <=> Itaconyl-CoA. ATP + Itaconate + CoA <=> ADP + Orthophosphate + Itaconyl-CoA (R02404, EC 6.2.1.5). Catalysed by succinyl-CoA synthetase alpha subunit: sucD (PANA_1179); succinyl-CoA synthetase beta subunit: sucC (PANA_1177).

This pathway is C5-Branched dibasic acid metabolism - Pantoea ananatis LMG 20103.
KEGG pathway pam00660
Class: Metabolism > Carbohydrate metabolism
